AGORA2 Lactobacillus agilis DSM 20509: Arginine and proline metabolism
Organism: Lactobacillus agilis DSM 20509
10 reactions and 12 genes.
Reactions are grouped by the subsystem they have in other AGORA2 strains.

1. 5-deoxyadenosine nuclosidase (5DOAN)
   5-Deoxyadenosine + H2O → 5-deoxyribose + Adenine  (cytoplasm)

2. acetylornithine transaminase (ACOTA), EC 2.6.1.11
   N(2)-acetyl-L-ornithine + 2-Oxoglutarate ⇌ 2-acetamido-5-oxopentanoate + L-glutamate  (cytoplasm)
   Genes: FC14_RS00785
   MetaNetX MNXR30610

3. glutamate 5-kinase (GLU5K), EC 2.7.2.11
   ATP + L-glutamate → ADP + L-Glutamate 5-phosphate  (cytoplasm)
   Genes: FC14_RS05040
   MetaNetX MNXR32778

4. Glutamate-5-semialdehyde dehydrogenase, reversible (G5SDr), EC 1.2.1.41
   L-Glutamate 5-phosphate + H+ + NADPH ⇌ L-Glutamate 5-semialdehyde + NADP+ + phosphate  (cytoplasm)
   Genes: FC14_RS05035
   MetaNetX MNXR2454

5. ornithine transacetylase (ORNTAC), EC 2.3.1.35
   N(2)-acetyl-L-ornithine + L-glutamate ⇌ N-acetyl-L-glutamate(2-) + Ornithine  (cytoplasm)
   Genes: FC14_RS00775
   MetaNetX MNXR32051

6. ornithine cyclodeaminase (ORNCD), EC 4.3.1.12
   Ornithine → Ammonium + L-proline  (cytoplasm)
   Genes: FC14_RS00155
   MetaNetX MNXR83536

7. L-ProlineNADP+ 5-oxidoreductase (P5CRyr), EC 1.5.1.2
   NADP+ + L-proline ⇌ 1-Pyrroline-5-carboxylate + 2 H+ + NADPH  (cytoplasm)
   Genes: FC14_RS02690
   MetaNetX MNXR7299

8. L-ProlineNAD+ 5-Oxidoreductase (PRO1x), EC 1.5.1.2, 1.5.99.8
   NAD+ + L-proline → 1-Pyrroline-5-carboxylate + 2 H+ + NADH  (cytoplasm)
   Genes: FC14_RS02690
   Rhea 14108; KEGG R01248; MetaNetX MNXR102303

9. L-Erythro-4-Hydroxyglutamate:2-Oxoglutarate Aminotransferase (EHGLAT), EC 2.6.1.1
   2-Oxoglutarate + erythro-4-hydroxy-L-glutamate(1-) → 4-hydroxy-2-oxoglutarate(2-) + L-glutamate  (cytoplasm)
   Genes: FC14_RS09070 or FC14_RS00275 or FC14_RS03810 or FC14_RS01860 or FC14_RS08855
   MetaNetX MNXR33771

10. methylthioadenosine nucleosidase (MTAN), EC 3.2.2.16
   5-Methylthioadenosine + H2O → 5-Methylthio-D-ribose + Adenine  (cytoplasm)
   Genes: FC14_RS03475 and FC14_RS03475
   MetaNetX MNXR3638

Genes: FC14_RS00785, FC14_RS09070, FC14_RS00275, FC14_RS03810, FC14_RS01860, FC14_RS08855, FC14_RS05035, FC14_RS05040, FC14_RS03475, FC14_RS00155, FC14_RS00775, FC14_RS02690